Glycerophospholipid metabolism - Vibrio sp. J383
KEGG pathway viz00564
Organism: Vibrio sp. J383 (Prokaryotes > Bacteria > other Gammaproteobacteria > Vibrio)
Projected from a reference pathway through KEGG orthologs, so not all of it need apply to this organism.
Only part of this genome's gene assignments is listed here.
Class: Metabolism > Lipid metabolism

Phosphatidylethanolamine (PE) biosynthesis, PA => PS => PE (module M00093, complete in this genome):
Step 1: Phosphatidate => CDP-diacylglycerol. Reaction R01799.
Step 2: CDP-diacylglycerol => Phosphatidylserine. CDP-diacylglycerol + L-Serine <=> CMP + Phosphatidylserine (R01800, EC 2.7.8.8). Catalysed by CDP-diacylglycerol---serine O-phosphatidyltransferase: pssA (M4S28_00450).
Step 3: Phosphatidylserine => Phosphatidylethanolamine. Phosphatidylserine <=> Phosphatidylethanolamine + CO2 (R02055, EC 4.1.1.65). Catalysed by phosphatidylserine decarboxylase: asd (M4S28_02505).

Further reactions:
- sn-Glycerol 3-phosphate <=> Glycerone phosphate. sn-Glycerol 3-phosphate + NAD+ <=> Glycerone phosphate + NADH + H+ (R00842, EC 1.1.1.94). Catalysed by glycerol-3-phosphate dehydrogenase (NAD(P)+): gpsA (M4S28_02230).
- sn-Glycerol 3-phosphate <=> Glycerone phosphate. sn-Glycerol 3-phosphate + NADP+ <=> Glycerone phosphate + NADPH + H+ (R00844, EC 1.1.1.94). Catalysed by glycerol-3-phosphate dehydrogenase (NAD(P)+): gpsA.
- sn-Glycerol 3-phosphate <=> Glycerone phosphate. sn-Glycerol 3-phosphate + FAD <=> Glycerone phosphate + FADH2 (R00848, EC 1.1.5.3). Catalysed by glycerol-3-phosphate dehydrogenase: glpD (M4S28_19450).
- sn-Glycerol 3-phosphate => 1-Acyl-sn-glycerol 3-phosphate. sn-Glycerol 3-phosphate + Acyl-CoA <=> 1-Acyl-sn-glycerol 3-phosphate + CoA (R00851, EC 2.3.1.15). Catalysed by glycerol-3-phosphate O-acyltransferase: plsB (M4S28_00610).
- CDP-diacylglycerol => Phosphatidylglycerophosphate. CDP-diacylglycerol + sn-Glycerol 3-phosphate <=> CMP + Phosphatidylglycerophosphate (R01801, EC 2.7.8.5). Catalysed by CDP-diacylglycerol---glycerol-3-phosphate 3-phosphatidyltransferase: pgsA (M4S28_11545).
- Phosphatidylglycerophosphate => Phosphatidylglycerol. Phosphatidylglycerophosphate + H2O <=> Phosphatidylglycerol + Orthophosphate (R02029, EC 3.1.3.27). Catalysed by phosphatidylglycerophosphatase A: pgpA (M4S28_13900).
- Phosphatidylglycerol => Cardiolipin. 2 Phosphatidylglycerol <=> Cardiolipin + Glycerol (R07390, EC 2.7.8.-). Catalysed by cardiolipin synthase A/B: cls (M4S28_06935).

Modules complete in this genome:
- Phosphatidylethanolamine (PE) biosynthesis, PA => PS => PE (M00093)
